Cardiolipin Biosynthesis CL(16:0/16:0/20:4(5Z,8Z,11Z,14Z)/20:4(5Z,8Z,11Z,14Z)) (SMP0077218, PW078234)

Organism: Bos taurus
Category: Metabolite Pathway / Metabolic
Propagated by homology from SMP0027020

Description
Cardiolipin (CL) is an important component of the inner mitochondrial membrane where it constitutes about 20% of the total lipid composition. It is essential for the optimal function of numerous enzymes that are involved in mitochondrial energy metabolism. (Wikipedia) Cardiolipin biosynthesis occurs mainly in the mitochondria, but there also exists an alternative synthesis route for CDP-diacylglycerol that takes place in the endoplasmic reticulum. This second route may supplement this pathway. All membrane-localized enzymes are coloured dark green in the image. First, dihydroxyacetone phosphate (or glycerone phosphate) from glycolysis is used by the cytosolic enzyme glycerol-3-phosphate dehydrogenase [NAD(+)] to synthesize sn-glycerol 3-phosphate. Second, the mitochondrial outer membrane enzyme glycerol-3-phosphate acyltransferase esterifies an acyl-group to the sn-1 position of sn-glycerol 3-phosphate to form 1-acyl-sn-glycerol 3-phosphate (lysophosphatidic acid or LPA). Third, the enzyme 1-acyl-sn-glycerol-3-phosphate acyltransferase converts LPA into phosphatidic acid (PA or 1,2-diacyl-sn-glycerol 3-phosphate) by esterifying an acyl-group to the sn-2 position of the glycerol backbone. PA is then transferred to the inner mitochondrial membrane to continue cardiolipin synthesis. Fourth, magnesium-dependent phosphatidate cytidylyltransferase catalyzes the conversion of PA into CDP-diacylglycerol. Fifth, CDP-diacylglycerol--glycerol-3-phosphate 3-phosphatidyltransferase synthesizes phosphatidylglycerophosphate (PGP). Sixth, phosphatidylglycerophosphatase and protein-tyrosine phosphatase dephosphorylates PGP to form phosphatidylglycerol (PG). Last, cardiolipin synthase catalyzes the synthesis of cardiolipin by transferring a phosphatidyl group from a second CDP-diacylglycerol to PG. It requires a divalent metal cation cofactor.

Reactions and transport
1. NADH + Dihydroxyacetone phosphate + Hydrogen Ion => NAD + Glycerol 3-phosphate; catalysed by Glycerol-3-phosphate dehydrogenase [NAD(+)], cytoplasmic (GPD1)
2. Palmityl-CoA + Glycerol 3-phosphate => Coenzyme A + LPA(16:0/0:0); catalysed by Dihydroxyacetone phosphate acyltransferase (GNPAT)
3. Palmityl-CoA + LPA(16:0/0:0) => Coenzyme A + PA(16:0/16:0); catalysed by 1-acyl-sn-glycerol-3-phosphate acyltransferase delta (AGPAT4)
4. Transport: PA(16:0/16:0) [Mitochondrial Outer Membrane] => PA(16:0/16:0) [Mitochondrial Inner Membrane]
5. Cytidine triphosphate + PA(16:0/16:0) => Pyrophosphate + CDP-DG(16:0/16:0); catalysed by Phosphatidate cytidylyltransferase 2 (CDS2); EC 2.7.7.41
6. Glycerol 3-phosphate + CDP-DG(16:0/16:0) => Cytidine monophosphate + PGP(16:0/16:0); catalysed by CDP-diacylglycerol--glycerol-3-phosphate 3-phosphatidyltransferase, mitochondrial (PGS1); EC 2.7.8.5
7. Water + PGP(16:0/16:0) => PG(16:0/16:0) + Phosphate; catalysed by Protein tyrosine phosphatase, mitochondrial 1 (PTPMT1)
8. PG(16:0/16:0) + CDP-DG(20:4(5Z,8Z,11Z,14Z)/20:4(5Z,8Z,11Z,14Z)) => Cytidine monophosphate + CL(16:0/16:0/20:4(5Z,8Z,11Z,14Z)/20:4(5Z,8Z,11Z,14Z)); catalysed by CRLS1 protein (CRLS1)

Linked pathways
Glycolysis via Dihydroxyacetone phosphate

Proteins
Glycerol-3-phosphate dehydrogenase [NAD(+)], cytoplasmic (GPD1, Q5EA88); Phosphatidate cytidylyltransferase 2 (CDS2, A0JNC1); Dihydroxyacetone phosphate acyltransferase (GNPAT, A4IF87); CDP-diacylglycerol--glycerol-3-phosphate 3-phosphatidyltransferase, mitochondrial (PGS1, Q2KJ28); CRLS1 protein (CRLS1, A5PJS7); Protein tyrosine phosphatase, mitochondrial 1 (PTPMT1, Q2NKZ7); 1-acyl-sn-glycerol-3-phosphate acyltransferase delta (AGPAT4, Q5E9R2)

Metabolites
CDP-DG(16:0/16:0); CDP-DG(20:4(5Z,8Z,11Z,14Z)/20:4(5Z,8Z,11Z,14Z)); CL(16:0/16:0/20:4(5Z,8Z,11Z,14Z)/20:4(5Z,8Z,11Z,14Z)); Coenzyme A; Cytidine monophosphate; Cytidine triphosphate; Dihydroxyacetone phosphate; Glycerol 3-phosphate; Hydrogen Ion; LPA(16:0/0:0); NAD; NADH; PA(16:0/16:0); PG(16:0/16:0); PGP(16:0/16:0); Palmityl-CoA; Phosphate; Pyrophosphate; Water

References
PMID 22409430, PMID 16305752, PMID 19393038